# Cardiolipin Biosynthesis CL(14:1(11Z)/14:1(9Z)/15:0/27:1(11Z)) (SMP0008690, PW009548)

Organism: Saccharomyces cerevisiae
Category: Metabolite Pathway / Metabolic

## Summary
The biosynthesis of cardiolipin (CL) begins in the endoplasmic reticulum. Glycerone phosphate interacts with an NADPH resulting in the release of NADP and glycerol 3-phosphate. Glycerol 3-phosphate reacts with glycerol-3-phosphate O-acyltransferase resulting in the release of 1-acyl-sn-glycerol 3-phosphate (lysophosphatidic acid or LysoPA). The resulting compound reacts with an acyl-CoA via lysophosphatidate acyltransferase, resulting in the release of a phosphatidic acid (PA or 1,2-diacyl-sn-glycerol 3-phosphate). Phosphatidic acid is transported to the mitochondrial outer membrane. Once in, it gets transported into the mitochondrial inner membrane. The phosphatidic acid reacts with cytidine triphosphate through a phosphatidate cytidyltransferase resulting in the release of a CDP-diacylglycerol (CDP-DG). The resulting compound reacts with a glycerol 3-phosphate through a CDP-diacylglycerol-glycerol-3-phosphate 3-phosphatidyltransferase resulting in the release of cytidine monophosphate and phosphatidylglycerophosphate (PGP). PGP reacts with phosphatidylglycerophosphatase GEP4 resulting in the release of phosphatidylglycerol (PG). PG reacts with a CDP-DG through a cardiolipin synthase resulting in the release of CL and cytidine monophosphate. Cardiolipin remodelling begins with the removal of an acyl chain to form 1-monolysocardiolipin (1-MLCL) via the lipase Cld1p. This is followed by the enzyme Taz1p transferring an acyl chain from a phospholipid (e.g. phosphatidylcholine) to reform cardiolipin.

## Reactions
1. Hydrogen Ion + Glycerone phosphate + NADPH => NADP + Glycerol 3-phosphate
2. (2E)-Hexadecenoyl-CoA + Glycerol 3-phosphate => Coenzyme A + 1-palmitoylglycerol 3-phosphate; catalysed by Glycerol-3-phosphate O-acyltransferase (GPT2, SCT1)
3. Palmityl-CoA + 1-palmitoylglycerol 3-phosphate => Coenzyme A + PA(14:1(11Z)/14:1(9Z)); catalysed by oleoyl-CoA: lysophosphatidate acyltransferase (LOA1, ALE1, TGL4, SLC1, TGL5)
4. Transport: PA(14:1(11Z)/14:1(9Z)) [Mitochondrial Outer Membrane] => PA(14:1(11Z)/14:1(9Z)) [Inner Membrane]; transporter: Ups1/Mdm35p heterodimer (UPS1, MDM35)
5. Transport: PA(14:1(11Z)/14:1(9Z)) [Endoplasmic Reticulum] => PA(14:1(11Z)/14:1(9Z)) [Mitochondrial Outer Membrane]; transporter: ERMES COMPLEX (MMM1, MDM12, MDM10, MDM34)
6. PA(14:1(11Z)/14:1(9Z)) + Cytidine triphosphate + Hydrogen Ion => CDP-DG(14:1(11Z)/14:1(9Z)) + Pyrophosphate; catalysed by Phosphatidate cytidylyltransferase (CDS1, TAM41); EC 2.7.7.41
7. CDP-DG(14:1(11Z)/14:1(9Z)) + Glycerol 3-phosphate => Cytidine monophosphate + PGP(16:0/16:0) + Hydrogen Ion; catalysed by CDP-diacylglycerol--glycerol-3-phosphate 3-phosphatidyltransferase (PGS1); EC 2.7.8.5
8. Water + PGP(16:0/16:0) => PG(16:0/16:0) + Phosphate; catalysed by Phosphatidylglycerophosphatase GEP4, mitochondrial (GEP4); EC 3.1.3.27
9. PG(16:0/16:0) + CDP-DG(15:0/27:1(11Z)) => Cytidine monophosphate + Hydrogen Ion + CL(14:1(11Z)/14:1(9Z)/15:0/27:1(11Z)); catalysed by Cardiolipin synthase (CMP-forming) (CRD1); EC 2.7.8.41
10. CL(14:1(11Z)/14:1(9Z)/15:0/27:1(11Z)) => CL(14:1(11Z)/14:1(9Z)/15:0/27:1(11Z)) (the change is not specified)
11. CL(14:1(11Z)/14:1(9Z)/15:0/27:1(11Z)) => 1-MLCL(0:0/16:0/16:0/16:0); catalysed by lipase Cldp1 (CENPK1137D_3078)
12. 1-MLCL(0:0/16:0/16:0/16:0) => 2-MLCL(16:0/16:0/16:0/0:0)
13. 2-MLCL(16:0/16:0/16:0/0:0) => 2-MLCL(16:0/16:0/16:0/0:0) (the change is not specified)
14. 2-MLCL(16:0/16:0/16:0/0:0) => CL(14:1(11Z)/14:1(9Z)/15:0/27:1(11Z)); catalysed by transacylase Taz1p (CENPK1137D_1833)

## Proteins
Glycerol-3-phosphate O-acyltransferase 2 (GPT2, P36148); Glycerol-3-phosphate O-acyltransferase 1 (SCT1, P32784); acyl-CoA:lyso-phospholipid acyltransferase (ALE1, Q08548); Probable 1-acyl-sn-glycerol-3-phosphate acyltransferase (SLC1, P33333); Lipase 4 (TGL4, P36165); Lysophosphatidic acid:oleoyl-CoA acyltransferase 1 (LOA1, Q06508); Lipase 5 (TGL5, Q12043); CDP-diacylglycerol--glycerol-3-phosphate 3-phosphatidyltransferase (PGS1, P25578); Phosphatidate cytidylyltransferase, mitochondrial (TAM41, P53230); Phosphatidylglycerophosphatase GEP4, mitochondrial (GEP4, P38812); Protein UPS1, mitochondrial (UPS1, Q05776); Mitochondrial distribution and morphology protein 34 (MDM34, P53083); Phosphatidate cytidylyltransferase (CDS1, P38221); Mitochondrial distribution and morphology protein 35 (MDM35, O60200); Maintenance of mitochondrial morphology protein 1 (MMM1, P41800); Mitochondrial distribution and morphology protein 10 (MDM10, P18409); Mitochondrial distribution and morphology protein 12 (MDM12, Q92328); Cardiolipin synthase (CMP-forming) (CRD1, Q07560); lipase Cldp1 (CENPK1137D_3078, N1P9W4); transacylase Taz1p (CENPK1137D_1833, N1NWI7)

## Metabolites
(2E)-Hexadecenoyl-CoA; 1-MLCL(0:0/16:0/16:0/16:0); 1-palmitoylglycerol 3-phosphate; 2-MLCL(16:0/16:0/16:0/0:0); CDP-DG(14:1(11Z)/14:1(9Z)); CDP-DG(15:0/27:1(11Z)); CL(14:1(11Z)/14:1(9Z)/15:0/27:1(11Z)); Coenzyme A; Cytidine monophosphate; Cytidine triphosphate; Glycerol 3-phosphate; Glycerone phosphate; Hydrogen Ion; NADP; NADPH; PA(14:1(11Z)/14:1(9Z)); PG(16:0/16:0); PGP(16:0/16:0); Palmityl-CoA; Phosphate; Pyrophosphate; Water

## References
PMID 8196651, PMID 7961476, PMID 15210723, PMID 7476212, PMID 8789261, PMID 9169874, PMID 11544256, PMID 8196765, PMID 24374639, PMID 7608137, PMID 1332308, PMID 8972579, PMID 8203164